AGORA 1.03 Streptococcus pleomorphus DSM 20574: Butanoate metabolism
Organism: Streptococcus pleomorphus DSM 20574
4 reactions and 4 genes.

1. Acetyl-CoA:acetoacetyl-CoA transferase, reversible
   Acetoacetyl-CoA + acetate ⇌ acetoacetate + Acetyl-CoA  (cytosol)
   Genes: unknown gene and g.207294.CDS.39

2. Acetyl-CoA:butyrate-CoA transferase, reversible
   acetate + Butanoyl-CoA ⇌ Acetyl-CoA + butyrate  (cytosol)
   Genes: g.207294.CDS.39 and unknown gene

3. acyl-CoA dehydrogenase (butanoyl-CoA), EC 1.3.1.44, 1.3.1.9, 1.3.99.2
   crotonoyl-CoA(4-) + H+ + NADH ⇌ Butanoyl-CoA + NAD+  (cytosol)
   Genes: g.207294.CDS.26 or g.207294.CDS.682

4. acetoacetyl-CoA reductase
   Acetoacetyl-CoA + H+ + NADPH ⇌ (S)-3-hydroxybutanoyl-CoA(4-) + NADP+  (cytosol)
   Genes: g.207294.CDS.605 or g.207294.CDS.605

Genes: g.207294.CDS.39, g.207294.CDS.26, g.207294.CDS.682, g.207294.CDS.605